One subsystem of modelPOA (euba/BacArena), a genome-scale metabolic model of Pseudomonas aeruginosa PAO1: 3 reactions and 12 genes.

1. (3R)-3-Hydroxyoctadecanoyl-[acyl-carrier-protein] hydro-lyase
   R-3-hydroxy-octadecanoyl-ACP → H2O + Octadecenoyl-ACP (n-C18:1ACP)
   Genes: PA4198

2. (3R)-3-Hydroxydecanoyl-[acyl-carrier-protein]:NADP+ oxidoreductase
   H+ + 3-oxodecanoyl-ACP + NADPH → NADP+ + (R)-3-Hydroxydecanoyl-[acyl-carrier protein]
   Genes: fabG or PA4786 or PA1470

3. Indole-3-acetaldehyde:NAD+ oxidoreductase
   Indole-3-acetaldehyde + NAD+ + H2O → H+ + NADH + Indole-3-acetate
   Genes: PA5312 or PA0219 or exaC or PA4022 or PA4073 or PA4189 or PA4899 or PA1027

Genes: PA4198, fabG, PA4786, PA1470, PA5312, PA0219, exaC, PA4022, PA4073, PA4189, PA4899, PA1027

Subsystem: Carbon fixation in photosynthetic organisms